# Cardiolipin Biosynthesis CL(16:0/16:0/16:1(11Z)/24:0) (PW012423)

Organism: Saccharomyces cerevisiae S288C
Source: YMDB

## Proteins
Probable 1-acyl-sn-glycerol-3-phosphate acyltransferase (SLC1, YDL052C, P33333); Glycerol-3-phosphate O-acyltransferase 1 (GPT1, YBL011W, P32784); Glycerol-3-phosphate O-acyltransferase 2 (GPT2, YKR067W, P36148); Lysophospholipid acyltransferase (ALE1, YOR175C, Q08548); CDP-diacylglycerol--glycerol-3-phosphate 3-phosphatidyltransferase (PGS1, YCL004W, P25578); Phosphatidate cytidylyltransferase (CDS1, YBR029C, P38221); Cardiolipin synthase (CRD1, YDL142C, Q07560); Lipase 5 (TGL5, YOR081C, Q12043); Lipase 4 (TGL4, YKR089C, P36165); Phosphatidylglycerophosphatase GEP4, mitochondrial (GEP4, YHR100C, P38812); Taz1p (N1NWI7); Cld1p (N1P9W4); Mitochondrial distribution and morphology protein 35 (MDM35, YKL053C-A, O60200); Mitochondrial distribution and morphology protein 10 (MDM10, YAL010C, P18409); Maintenance of mitochondrial morphology protein 1 (MMM1, YLL006W, P41800); Mitochondrial distribution and morphology protein 34 (MDM34, YGL219C, P53083); Phosphatidate cytidylyltransferase, mitochondrial (TAM41, YGR046W, P53230); Protein UPS1, mitochondrial (UPS1, YLR193C, Q05776); Lysophosphatidic acid:oleoyl-CoA acyltransferase 1 (LOA1, YPR139C, Q06508); Mitochondrial distribution and morphology protein 12 (MDM12, YOL009C, Q92328)

## Metabolites
Coenzyme A; Glycerol 3-phosphate; Pyrophosphate; LPA(16:0/0:0); Cytidine triphosphate; Palmityl-CoA; Dihydroxyacetone phosphate; Cytidine monophosphate; NADPH; NADP; hexadec-2-enoyl-CoA; palmitoyl-CoA; hydron; water; phosphate; PA(16:0/16:0); PA(16:0/16:1(9Z)); CL(16:0/16:0/16:1(11Z)/24:0); 1-MLCL(0:0/16:0/16:0/16:0); 2-MLCL(16:0/16:0/16:0/0:0); CDP-DG(16:0/16:0); CDP-DG(16:1(11Z)/24:0); PGP(16:0/16:0); PG(16:0/16:0); Glycerone phosphate

## Reactions of these enzymes among the pathway's metabolites
1. PA(16:0/16:0) + hydron + Cytidine triphosphate => Pyrophosphate + CDP-DG(16:0/16:0); enzyme: Phosphatidate cytidylyltransferase (CDS1), Phosphatidate cytidylyltransferase, mitochondrial (TAM41)
2. CDP-DG(16:0/16:0) + Glycerol 3-phosphate => PGP(16:0/16:0) + hydron + Cytidine monophosphate; enzyme: CDP-diacylglycerol--glycerol-3-phosphate 3-phosphatidyltransferase (PGS1)
3. PGP(16:0/16:0) + water => phosphate + PG(16:0/16:0); enzyme: Phosphatidylglycerophosphatase GEP4, mitochondrial (GEP4)
4. PG(16:0/16:0) + CDP-DG(16:1(11Z)/24:0) => Cytidine monophosphate + Hydrogen Ion + CL(16:0/16:0/16:1(11Z)/24:0); enzyme: Cardiolipin synthase (CRD1)
5. CL(16:0/16:0/16:1(11Z)/24:0) => 1-MLCL(0:0/16:0/16:0/16:0); enzyme: Cld1p (N1P9W4)
6. 2-MLCL(16:0/16:0/16:0/0:0) => CL(16:0/16:0/16:1(11Z)/24:0); enzyme: Taz1p (N1NWI7)